Exchange and demand reactions in an organism or community that the file does not name
Subsystem of ModelinRefCondition_acglu (SystemsBioinformatics/cbmpy), a genome-scale metabolic model of an organism or community that the file does not name. It holds 61 reactions.

Boundary reactions, cytosol, leaves the system: N-Acetyl-L-glutamate; Glycogen; 5-Methylthio-5-deoxy-D-ribulose 1-phosphate; PHB granule; DNA 5-methylcytosine; Cyanophycin (multi-Larginyl-poli [L--aspartic acid]) polimer (n+2).

Boundary reactions, cytosol, both ways: DNA; Cyanophycin (multi-Larginyl-poli [L--aspartic acid]) polimer (n); Growing PHB granule; N1-(alpha-D-ribosyl)-5,6-dimethylbenzimidazole.

Boundary reactions, extracellular space, both ways: Phosphate; Fe3+; potassium; Sulfate; H2O; Cu2+; Fe2+; magnesium; Bicarbonate; O2; Sodium; Mn2+; Molybdate; Nitrate; nickel; Calcium; Co2+; H+; Zinc.

Boundary reactions, extracellular space, leaves the system: L-Alanine; L-Glutamate; L-Lysine; Glycine; Ammonium; L-Malate; Succinate; Spermidine; L-Histidine; Cyanate; H2; Pyruvate; L-Leucine; Acetate; Citrate; L-Serine; L-Glutamine; butane-2,3-diol; Putrescine; L-Arginine; D-Glucose; Fumarate; L-Proline; Ethanol; Urea; D-Fructose; CO2; Carbon monoxide; Sucrose; 2-Oxoglutarate; 2-(beta-D-Glucosyl)-sn-glycerol.

Boundary reactions, extracellular space, enters the system: Photon.